Pathway: Glycerophospholipid metabolism - Pseudomonas sp. NC02
KEGG pathway psnc00564
Organism: Pseudomonas sp. NC02 (Prokaryotes > Bacteria > other Gammaproteobacteria > Pseudomonas)
Projected from a reference pathway through KEGG orthologs, so not all of it need apply to this organism.
Only part of this genome's gene assignments is listed here.
Class: Metabolism > Lipid metabolism

[Phosphatidylethanolamine (PE) biosynthesis, PA => PS => PE (module M00093, complete in this genome)]
(1) Phosphatidate => CDP-diacylglycerol. CTP + Phosphatidate <=> Diphosphate + CDP-diacylglycerol (R01799, EC 2.7.7.41). Catalysed by phosphatidate cytidylyltransferase: C0058_06255, C0058_32365.
(2) CDP-diacylglycerol => Phosphatidylserine. CDP-diacylglycerol + L-Serine <=> CMP + Phosphatidylserine (R01800, EC 2.7.8.8). Catalysed by CDP-diacylglycerol---serine O-phosphatidyltransferase: C0058_17060; CDP-diacylglycerol---serine O-phosphatidyltransferase: pssA (C0058_04225).
(3) Phosphatidylserine => Phosphatidylethanolamine. Phosphatidylserine <=> Phosphatidylethanolamine + CO2 (R02055, EC 4.1.1.65). Catalysed by phosphatidylserine decarboxylase: psd (C0058_02530).

[Further reactions]
* 1,2-Diacyl-sn-glycerol => Phosphatidate. ATP + 1,2-Diacyl-sn-glycerol <=> ADP + Phosphatidate (R02240, EC 2.7.1.107). Catalysed by diacylglycerol kinase (ATP): C0058_26005.
* Phosphatidylcholine => Choline phosphate + 1,2-Diacyl-sn-glycerol. Phosphatidylcholine + H2O <=> 1,2-Diacyl-sn-glycerol + Choline phosphate (R01312, EC 3.1.4.3). Catalysed by phospholipase C: C0058_20090.
* sn-Glycero-3-phosphocholine => sn-Glycerol 3-phosphate + Choline. sn-Glycero-3-phosphocholine + H2O <=> Choline + sn-Glycerol 3-phosphate (R01030, EC 3.1.4.46). Catalysed by glycerophosphoryl diester phosphodiesterase: C0058_08820, C0058_10110, C0058_24775.
* sn-Glycerol 3-phosphate <=> Glycerone phosphate. sn-Glycerol 3-phosphate + NAD+ <=> Glycerone phosphate + NADH + H+ (R00842, EC 1.1.1.94). Catalysed by glycerol-3-phosphate dehydrogenase (NAD(P)+): C0058_23060.
* 1-Acyl-sn-glycerol 3-phosphate => Phosphatidate. Phosphatidate + CoA <=> 1-Acyl-sn-glycerol 3-phosphate + Acyl-CoA (R02241, EC 2.3.1.51). Catalysed by 1-acyl-sn-glycerol-3-phosphate acyltransferase: C0058_00045, C0058_23900.
* sn-Glycerol 3-phosphate <=> Glycerone phosphate. sn-Glycerol 3-phosphate + NADP+ <=> Glycerone phosphate + NADPH + H+ (R00844, EC 1.1.1.94). Catalysed by glycerol-3-phosphate dehydrogenase (NAD(P)+): C0058_23060.
* sn-Glycerol 3-phosphate <=> Glycerone phosphate. sn-Glycerol 3-phosphate + FAD <=> Glycerone phosphate + FADH2 (R00848, EC 1.1.5.3). Catalysed by glycerol-3-phosphate dehydrogenase: C0058_26335.
* sn-Glycerol 3-phosphate => 1-Acyl-sn-glycerol 3-phosphate. sn-Glycerol 3-phosphate + Acyl-CoA <=> 1-Acyl-sn-glycerol 3-phosphate + CoA (R00851, EC 2.3.1.15). Catalysed by glycerol-3-phosphate O-acyltransferase: C0058_06150.
* sn-Glycerol 3-phosphate => 1-Acyl-sn-glycerol 3-phosphate. Acyl phosphate + sn-Glycerol 3-phosphate <=> 1-Acyl-sn-glycerol 3-phosphate + Orthophosphate (R12241, EC 2.3.1.275). Catalysed by acyl phosphate:glycerol-3-phosphate acyltransferase: C0058_29540.
* Phosphatidylethanolamine => Ethanolamine phosphate + 1,2-Diacyl-sn-glycerol. Phosphatidylethanolamine + H2O <=> 1,2-Diacyl-sn-glycerol + Ethanolamine phosphate (R02052, EC 3.1.4.3). Catalysed by phospholipase C: C0058_20090.
* Ethanolamine <=> Acetaldehyde. Ethanolamine <=> Acetaldehyde + Ammonia (R00749, EC 4.3.1.7). Catalysed by ethanolamine ammonia-lyase large subunit: C0058_28700; ethanolamine ammonia-lyase small subunit: C0058_28705.
* sn-Glycero-3-phosphoethanolamine => Ethanolamine + sn-Glycerol 3-phosphate. sn-Glycero-3-phosphoethanolamine + H2O <=> Ethanolamine + sn-Glycerol 3-phosphate (R01470, EC 3.1.4.46). Catalysed by glycerophosphoryl diester phosphodiesterase: C0058_08820, C0058_10110, C0058_24775.
* CDP-diacylglycerol => Phosphatidate. CDP-diacylglycerol + H2O <=> CMP + Phosphatidate (R01797, EC 3.6.1.26). Catalysed by CDP-diacylglycerol pyrophosphatase: C0058_16570.
* CDP-diacylglycerol => Phosphatidylglycerophosphate. CDP-diacylglycerol + sn-Glycerol 3-phosphate <=> CMP + Phosphatidylglycerophosphate (R01801, EC 2.7.8.5). Catalysed by CDP-diacylglycerol---glycerol-3-phosphate 3-phosphatidyltransferase: pgsA (C0058_12395).
* Phosphatidylglycerol => 1,2-Diacyl-sn-glycerol + 1,2-Diacyl-sn-glycerol. Phosphatidylglycerol + H2O <=> 1,2-Diacyl-sn-glycerol + sn-Glycerol 3-phosphate (R02027, EC 3.1.4.3). Catalysed by phospholipase C: C0058_20090.
* CDP-diacylglycerol => Phosphatidylcholine. CDP-diacylglycerol + Choline <=> CMP + Phosphatidylcholine (R05794, EC 2.7.8.24). Catalysed by phosphatidylcholine synthase: C0058_17970.

[Other genes on the map]
* C0058_30760: phosphorylcholine phosphatase [K21830; EC 3.1.3.75]

[Modules complete in this genome]
* Phosphatidylethanolamine (PE) biosynthesis, PA => PS => PE (M00093)
